One subsystem of AGORA2 Staphylococcus aureus subsp aureus 65 1322, a genome-scale metabolic model of Staphylococcus aureus subsp aureus 65 1322, version 2.01: 4 reactions and 5 genes.

1. acetolactate decarboxylase, EC 4.1.1.5
   (S)-2-Acetolactate + H+ -> (R)-Acetoin + CO2  (cytosol)
   Genes: SABG_RS08575 or SABG_RS06715

2. acetoin dehydrogenase complex, EC 2.3.1.190
   (R)-Acetoin + CoA + NAD+ <-> Acetaldehyde + Acetyl-CoA + H+ + NADH  (cytosol)

3. R R butanediol dehydrogenase, EC 1.1.1.4
   R R 2 3 Butanediol + NAD+ <-> (R)-Acetoin + H+ + NADH  (cytosol)
   Genes: SABG_RS09485

4. acyl-CoA dehydrogenase (butanoyl-CoA), EC 1.3.8.1
   crotonoyl-CoA(4-) + H+ + NADH <-> Butanoyl-CoA + NAD+  (cytosol)
   Genes: SABG_RS09725 or SABG_RS07065

Genes: SABG_RS08575, SABG_RS06715, SABG_RS09725, SABG_RS07065, SABG_RS09485

Subsystem: Butanoate metabolism